Vitamin B6 metabolism in Natranaerobius thermophilus JW/NM-WN-LF
Subsystem of KBase model GCF_000020005.1, a genome-scale metabolic model of Natranaerobius thermophilus JW/NM-WN-LF. It holds 6 reactions and 6 genes.
The model file names no subsystems; reactions are grouped by the subsystem or pathway that their identifiers have in BiGG, VMH, KEGG or MetaCyc, so a group may be only a fragment of its pathway.

1. D-erythrose 4-phosphate:NAD+ oxidoreductase (rxn01331_c0), EC 1.2.1.72
   H2O + NAD + D-Erythrose4-phosphate -> NADH + 2 H+ + 4-Phosphoerythronate  (cytosol)
   Genes: NTHER_RS11885 and NTHER_RS12315

2. ATP:pyridoxal 5'-phosphotransferase (rxn00124_c0), EC 2.7.1.35
   ATP + Pyridoxal <-> ADP + Pyridoxal phosphate + H+  (cytosol)
   Genes: NTHER_RS09865

3. O-Phospho-4-hydroxy-L-threonine phospho-lyase (adding water) (rxn03446_c0), EC 4.2.3.1
   H2O + 4-(Phosphonooxy)-threonine -> Phosphate + 4-Hydroxy-L-threonine  (cytosol)
   Genes: NTHER_RS10520 and NTHER_RS04660

4. ATP:pyridoxine 5'-phosphotransferase (rxn01396_c0), EC 2.7.1.-, 2.7.1.35
   ATP + Pyridoxol <-> ADP + H+ + Pyridoxine phosphate  (cytosol)
   Genes: NTHER_RS09865

5. ATP:pyridoxal 5'-phosphotransferase (rxn01807_c0), EC 2.7.1.35
   ATP + PM <-> ADP + H+ + Pyridoxamine phosphate  (cytosol)
   Genes: NTHER_RS09865

6. Pyridoxal 5-phosphate synthase (rxn05144_c0)
   L-Glutamine + Glyceraldehyde3-phosphate + D-Ribulose5-phosphate -> 3 H2O + Phosphate + Pyridoxal phosphate + L-Glutamate + H+  (cytosol)
   Genes: NTHER_RS00085

Genes: NTHER_RS11885, NTHER_RS12315, NTHER_RS09865, NTHER_RS10520, NTHER_RS04660, NTHER_RS00085